Pathway: Carbon metabolism - Synechococcus sp. LA31
KEGG pathway synl01200
Organism: Synechococcus sp. LA31 (Prokaryotes > Bacteria > Cyanobacteriota > Synechococcus)
The steps and any description are KEGG's general ones. This genome's genes are matched to them by orthology.
Only part of this genome's gene assignments is listed here.
Class: Pathway map

Reductive pentose phosphate cycle (Calvin cycle) (module M00165, complete in this genome)
Step 1: CO2 + D-Ribulose 1,5-bisphosphate => 3-Phospho-D-glycerate. D-Ribulose 1,5-bisphosphate + CO2 + H2O <=> 2 3-Phospho-D-glycerate (R00024, EC 4.1.1.39). Catalysed by ribulose-bisphosphate carboxylase large chain: KJJ24_02210; ribulose-bisphosphate carboxylase small chain: KJJ24_02205.
Step 2: 3-Phospho-D-glycerate <=> 3-Phospho-D-glyceroyl phosphate. ATP + 3-Phospho-D-glycerate <=> ADP + 3-Phospho-D-glyceroyl phosphate (R01512, EC 2.7.2.3). Catalysed by phosphoglycerate kinase: KJJ24_12945.
Step 3: 3-Phospho-D-glyceroyl phosphate <=> D-Glyceraldehyde 3-phosphate. D-Glyceraldehyde 3-phosphate + Orthophosphate + NAD+ <=> 3-Phospho-D-glyceroyl phosphate + NADH + H+ (R01061, EC 1.2.1.12, 1.2.1.59). Catalysed by glyceraldehyde 3-phosphate dehydrogenase (phosphorylating): gap (KJJ24_07090); glyceraldehyde-3-phosphate dehydrogenase (NAD(P)+) (phosphorylating): gap (KJJ24_11755). Alternatively: D-Glyceraldehyde 3-phosphate + Orthophosphate + NADP+ <=> 3-Phospho-D-glyceroyl phosphate + NADPH + H+ (R01063, EC 1.2.1.59). Catalysed by glyceraldehyde-3-phosphate dehydrogenase (NAD(P)+) (phosphorylating): gap.
Step 4: D-Glyceraldehyde 3-phosphate <=> Glycerone phosphate (R01015, EC 5.3.1.1). Catalysed by triosephosphate isomerase (TIM): tpiA (KJJ24_05720).
Step 5: D-Glyceraldehyde 3-phosphate + Glycerone phosphate <=> D-Fructose 1,6-bisphosphate. D-Fructose 1,6-bisphosphate <=> Glycerone phosphate + D-Glyceraldehyde 3-phosphate (R01068, EC 4.1.2.13). Catalysed by fructose-bisphosphate aldolase, class I: KJJ24_04925; fructose-bisphosphate aldolase, class II: fba (KJJ24_05320).
Step 6: D-Fructose 1,6-bisphosphate => D-Fructose 6-phosphate. D-Fructose 1,6-bisphosphate + H2O <=> D-Fructose 6-phosphate + Orthophosphate (R00762, EC 3.1.3.11). Catalysed by fructose-1,6-bisphosphatase II / sedoheptulose-1,7-bisphosphatase: glpX (KJJ24_03905).
Step 7: D-Fructose 6-phosphate + D-Glyceraldehyde 3-phosphate <=> D-Erythrose 4-phosphate + D-Xylulose 5-phosphate (R01067, EC 2.2.1.1). Catalysed by transketolase: tkt (KJJ24_11030).
Step 8: D-Erythrose 4-phosphate + Glycerone phosphate => Sedoheptulose 1,7-bisphosphate. Sedoheptulose 1,7-bisphosphate <=> Glycerone phosphate + D-Erythrose 4-phosphate (R01829, EC 4.1.2.13). Catalysed by fructose-bisphosphate aldolase, class I: KJJ24_04925; fructose-bisphosphate aldolase, class II: fba.
Step 9: From the product of step 7: D-Erythrose 4-phosphate + D-Fructose 6-phosphate <=> Sedoheptulose 7-phosphate + D-Glyceraldehyde 3-phosphate. Sedoheptulose 7-phosphate + D-Glyceraldehyde 3-phosphate <=> D-Erythrose 4-phosphate + D-Fructose 6-phosphate (R08575, EC 2.2.1.2). Catalysed by transaldolase: KJJ24_02910, KJJ24_06185.
Step 10: From the product of step 8: Sedoheptulose 1,7-bisphosphate => Sedoheptulose 7-phosphate. Sedoheptulose 1,7-bisphosphate + H2O <=> Sedoheptulose 7-phosphate + Orthophosphate (R01845, EC 3.1.3.11, 3.1.3.37). Catalysed by fructose-1,6-bisphosphatase II / sedoheptulose-1,7-bisphosphatase: glpX.
Step 11: Sedoheptulose 7-phosphate + D-Glyceraldehyde 3-phosphate <=> D-Ribose 5-phosphate + D-Xylulose 5-phosphate (R01641, EC 2.2.1.1). Catalysed by transketolase: tkt.
Step 12: D-Ribose 5-phosphate <=> D-Ribulose 5-phosphate (R01056, EC 5.3.1.6). Catalysed by ribose 5-phosphate isomerase A: rpiA (KJJ24_14105).
Step 13: From the product of step 11: D-Xylulose 5-phosphate <=> D-Ribulose 5-phosphate. D-Ribulose 5-phosphate <=> D-Xylulose 5-phosphate (R01529, EC 5.1.3.1). Catalysed by ribulose-phosphate 3-epimerase: KJJ24_03900.
Step 14: D-Ribulose 5-phosphate => D-Ribulose 1,5-bisphosphate. ATP + D-Ribulose 5-phosphate <=> ADP + D-Ribulose 1,5-bisphosphate (R01523, EC 2.7.1.19). Catalysed by phosphoribulokinase: KJJ24_05290.

Pentose phosphate pathway (Pentose phosphate cycle) (module M00004, complete in this genome)
Step 1: beta-D-Glucose 6-phosphate => D-Glucono-1,5-lactone 6-phosphate. beta-D-Glucose 6-phosphate + NADP+ <=> D-Glucono-1,5-lactone 6-phosphate + NADPH + H+ (R02736, EC 1.1.1.363, 1.1.1.49). Catalysed by glucose-6-phosphate 1-dehydrogenase: KJJ24_07230. Alternatively: beta-D-Glucose 6-phosphate + NAD+ <=> D-Glucono-1,5-lactone 6-phosphate + NADH + H+ (R10907, EC 1.1.1.363). Catalysed by glucose-6-phosphate 1-dehydrogenase: KJJ24_07230.
Step 2: D-Glucono-1,5-lactone 6-phosphate => 6-Phospho-D-gluconate. D-Glucono-1,5-lactone 6-phosphate + H2O <=> 6-Phospho-D-gluconate (R02035, EC 3.1.1.31). Catalysed by 6-phosphogluconolactonase: pgl (KJJ24_03925).
Step 3: 6-Phospho-D-gluconate => D-Ribulose 5-phosphate. 6-Phospho-D-gluconate + NADP+ <=> D-Ribulose 5-phosphate + CO2 + NADPH + H+ (R01528, EC 1.1.1.44). Catalysed by 6-phosphogluconate dehydrogenase: gndA (KJJ24_03920). Alternatively: 6-Phospho-D-gluconate + NAD+ <=> D-Ribulose 5-phosphate + CO2 + NADH + H+ (R10221, EC 1.1.1.343). Catalysed by 6-phosphogluconate dehydrogenase: gndA.
Step 4: D-Ribulose 5-phosphate <=> D-Xylulose 5-phosphate. Reaction R01529 (KJJ24_03900), as in step 13 of module M00165.
Step 5: From the product of step 3: D-Ribulose 5-phosphate <=> D-Ribose 5-phosphate. Reaction R01056 (rpiA), as in step 12 of module M00165.
Step 6: D-Ribose 5-phosphate + D-Xylulose 5-phosphate <=> Sedoheptulose 7-phosphate + D-Glyceraldehyde 3-phosphate. Reaction R01641 (tkt), as in step 11 of module M00165.
Step 7: Sedoheptulose 7-phosphate + D-Glyceraldehyde 3-phosphate <=> D-Erythrose 4-phosphate + D-Fructose 6-phosphate. Reaction R08575 (KJJ24_02910, KJJ24_06185), as in step 9 of module M00165.
Step 8: D-Erythrose 4-phosphate + D-Xylulose 5-phosphate <=> D-Fructose 6-phosphate + D-Glyceraldehyde 3-phosphate. Reaction R01067 (tkt), as in step 7 of module M00165.
Step 9: D-Fructose 6-phosphate <=> alpha-D-Glucose 6-phosphate. alpha-D-Glucose 6-phosphate <=> D-Fructose 6-phosphate (R13199, EC 5.3.1.9). Catalysed by glucose-6-phosphate isomerase: KJJ24_04405.
Step 10: alpha-D-Glucose 6-phosphate <=> beta-D-Glucose 6-phosphate (R02739, EC 5.3.1.9). Catalysed by glucose-6-phosphate isomerase: KJJ24_04405.

Glycolysis, core module involving three-carbon compounds (module M00002, complete in this genome)
Step 1: Glycerone phosphate <=> D-Glyceraldehyde 3-phosphate. Reaction R01015 (tpiA), as in step 4 of module M00165.
Step 2: D-Glyceraldehyde 3-phosphate <=> 3-Phospho-D-glyceroyl phosphate. Reaction R01061 (gap), as in step 3 of module M00165. Alternatively: Reaction R01063 (gap), as in step 3 of module M00165.
Step 3: 3-Phospho-D-glyceroyl phosphate <=> 3-Phospho-D-glycerate. Reaction R01512 (KJJ24_12945), as in step 2 of module M00165.
Step 4: 3-Phospho-D-glycerate <=> 2-Phospho-D-glycerate. 2-Phospho-D-glycerate <=> 3-Phospho-D-glycerate (R01518, EC 5.4.2.12). Catalysed by 2,3-bisphosphoglycerate-independent phosphoglycerate mutase: gpmI (KJJ24_14480).
Step 5: 2-Phospho-D-glycerate <=> Phosphoenolpyruvate. 2-Phospho-D-glycerate <=> Phosphoenolpyruvate + H2O (R00658, EC 4.2.1.11). Catalysed by enolase 1/2/3: eno (KJJ24_12820).
Step 6: Phosphoenolpyruvate => Pyruvate. ATP + Pyruvate <=> ADP + Phosphoenolpyruvate (R00200, EC 2.7.1.40). Catalysed by pyruvate kinase: pyk (KJJ24_04790).

Glycine cleavage system (module M00621, complete in this genome)
Step 1: Glycine + Lipoylprotein <=> [Protein]-S8-aminomethyldihydrolipoyllysine + CO2 (R03425, EC 1.4.4.2). Catalysed by glycine cleavage system P protein (glycine dehydrogenase): gcvP (KJJ24_12655).
Step 2: [Protein]-S8-aminomethyldihydrolipoyllysine + Tetrahydrofolate <=> Dihydrolipoylprotein + 5,10-Methylenetetrahydrofolate + Ammonia (R04125, EC 2.1.2.10). Catalysed by glycine cleavage system T protein (aminomethyltransferase): gcvT (KJJ24_12410).
Step 3: Dihydrolipoylprotein => Lipoylprotein. Dihydrolipoylprotein + NAD+ <=> Lipoylprotein + NADH + H+ (R03815, EC 1.8.1.4). Catalysed by dihydrolipoyl dehydrogenase: lpdA (KJJ24_07925).
Step 4: From the substrate of step 2: Glycine + Tetrahydrofolate => Ammonia + 5,10-Methylenetetrahydrofolate. Glycine + Tetrahydrofolate + NAD+ <=> 5,10-Methylenetetrahydrofolate + Ammonia + CO2 + NADH + H+ (R01221, EC 1.4.1.27). Catalysed by glycine cleavage system P protein (glycine dehydrogenase): gcvP; dihydrolipoyl dehydrogenase: lpdA; glycine cleavage system T protein (aminomethyltransferase): gcvT; glycine cleavage system H protein: gcvH (KJJ24_12650).

Citrate cycle, first carbon oxidation, oxaloacetate => 2-oxoglutarate (module M00010, complete in this genome)
Step 1: Oxaloacetate + Acetyl-CoA <=> Citrate. Citrate + CoA <=> Acetyl-CoA + H2O + Oxaloacetate (R00351, EC 2.3.3.5). Catalysed by 2-methylcitrate synthase: KJJ24_13250.
Step 2: Citrate => Isocitrate. Citrate <=> cis-Aconitate + H2O (R01325, EC 4.2.1.3). Catalysed by aconitate hydratase 2 / 2-methylisocitrate dehydratase: acnB (KJJ24_12105). Then: Isocitrate <=> cis-Aconitate + H2O (R01900, EC 4.2.1.3). Catalysed by aconitate hydratase 2 / 2-methylisocitrate dehydratase: acnB. Alternatively: Citrate <=> Isocitrate (R01324, EC 4.2.1.3). Catalysed by aconitate hydratase 2 / 2-methylisocitrate dehydratase: acnB.
Step 3: Isocitrate => 2-Oxoglutarate. Isocitrate + NADP+ <=> Oxalosuccinate + NADPH + H+ (R01899, EC 1.1.1.42). Catalysed by isocitrate dehydrogenase: KJJ24_10785. Then: Oxalosuccinate <=> 2-Oxoglutarate + CO2 (R00268, EC 1.1.1.42). Catalysed by isocitrate dehydrogenase: KJJ24_10785. Alternatively: Isocitrate + NADP+ <=> 2-Oxoglutarate + CO2 + NADPH + H+ (R00267, EC 1.1.1.42). Catalysed by isocitrate dehydrogenase: KJJ24_10785.

Pyruvate oxidation, pyruvate => acetyl-CoA (module M00307, complete in this genome)
Step 1: Pyruvate + Thiamin diphosphate => 2-(alpha-Hydroxyethyl)thiamine diphosphate. Pyruvate + Thiamin diphosphate <=> 2-(alpha-Hydroxyethyl)thiamine diphosphate + CO2 (R00014, EC 1.2.4.1). Catalysed by pyruvate dehydrogenase E1 component subunit alpha: pdhA (KJJ24_00195); pyruvate dehydrogenase E1 component subunit beta: KJJ24_03650.
Step 2: 2-(alpha-Hydroxyethyl)thiamine diphosphate + Enzyme N6-(lipoyl)lysine <=> [Dihydrolipoyllysine-residue acetyltransferase] S-acetyldihydrolipoyllysine + Thiamin diphosphate (R03270, EC 1.2.4.1). Catalysed by pyruvate dehydrogenase E1 component subunit alpha: pdhA; pyruvate dehydrogenase E1 component subunit beta: KJJ24_03650.
Step 3: [Dihydrolipoyllysine-residue acetyltransferase] S-acetyldihydrolipoyllysine => Acetyl-CoA + Enzyme N6-(dihydrolipoyl)lysine. Acetyl-CoA + Enzyme N6-(dihydrolipoyl)lysine <=> CoA + [Dihydrolipoyllysine-residue acetyltransferase] S-acetyldihydrolipoyllysine (R02569, EC 2.3.1.12). Catalysed by pyruvate dehydrogenase E2 component (dihydrolipoyllysine-residue acetyltransferase): KJJ24_14795.
  Alternative to steps 1-3: Pyruvate => Acetyl-CoA. Pyruvate + CoA + NAD+ <=> Acetyl-CoA + CO2 + NADH + H+ (R00209, EC 1.2.1.104). Catalysed by pyruvate dehydrogenase E1 component subunit alpha: pdhA; pyruvate dehydrogenase E1 component subunit beta: KJJ24_03650; dihydrolipoyl dehydrogenase: lpdA; pyruvate dehydrogenase E2 component (dihydrolipoyllysine-residue acetyltransferase): KJJ24_14795. Alternatively: 2 Reduced ferredoxin + Acetyl-CoA + CO2 + 2 H+ <=> 2 Oxidized ferredoxin + Pyruvate + CoA (R01196, EC 1.2.7.1). Catalysed by pyruvate-ferredoxin/flavodoxin oxidoreductase: nifJ (KJJ24_02780). Alternatively: Pyruvate + CoA + Oxidized flavodoxin <=> Acetyl-CoA + CO2 + Reduced flavodoxin (R10866, EC 1.2.8.1). Catalysed by pyruvate-ferredoxin/flavodoxin oxidoreductase: nifJ.
Step 4: Enzyme N6-(dihydrolipoyl)lysine => Enzyme N6-(lipoyl)lysine. Enzyme N6-(dihydrolipoyl)lysine + NAD+ <=> Enzyme N6-(lipoyl)lysine + NADH + H+ (R07618, EC 1.8.1.4). Catalysed by dihydrolipoyl dehydrogenase: lpdA.

Cysteine biosynthesis, serine => cysteine (module M00021, complete in this genome)
Step 1: L-Serine => O-Acetyl-L-serine. L-Serine + Acetyl-CoA <=> O-Acetyl-L-serine + CoA (R00586, EC 2.3.1.30). Catalysed by serine O-acetyltransferase: cysE (KJJ24_11265).
Step 2: O-Acetyl-L-serine + Hydrogen sulfide => L-Cysteine. O-Acetyl-L-serine + Hydrogen sulfide <=> L-Cysteine + Acetate (R00897, EC 2.5.1.47). Catalysed by cysteine synthase: cysK (KJJ24_05740), KJJ24_11080.

Photorespiration (module M00532, partly present)
Step 1: D-Ribulose 1,5-bisphosphate => 2-Phosphoglycolate + 3-Phospho-D-glycerate. D-Ribulose 1,5-bisphosphate + Oxygen <=> 3-Phospho-D-glycerate + 2-Phosphoglycolate (R03140, EC 4.1.1.39). Catalysed by ribulose-bisphosphate carboxylase large chain: KJJ24_02210; ribulose-bisphosphate carboxylase small chain: KJJ24_02205.
Step 2: 2-Phosphoglycolate => Glycolate. Reaction R01334.
Step 3: Glycolate + Oxygen => Glyoxylate + Hydrogen peroxide. Reaction R00475.
Step 4: Hydrogen peroxide => Oxygen. Reaction R00009.
Step 5: From the product of step 3: Glyoxylate + L-Glutamate => 2-Oxoglutarate + Glycine. Glycine + 2-Oxoglutarate <=> Glyoxylate + L-Glutamate (R00372, EC 2.6.1.44). Catalysed by alanine-glyoxylate transaminase / serine-glyoxylate transaminase / serine-pyruvate transaminase: KJJ24_03735.
  Alternative to step 5: Glyoxylate => Glycine. L-Alanine + Glyoxylate <=> Pyruvate + Glycine (R00369, EC 2.6.1.44). Catalysed by alanine-glyoxylate transaminase / serine-glyoxylate transaminase / serine-pyruvate transaminase: KJJ24_03735.
Step 6: Glycine => L-Serine. 5,10-Methylenetetrahydrofolate + Glycine + H2O <=> Tetrahydrofolate + L-Serine (R00945, EC 2.1.2.1). Catalysed by glycine hydroxymethyltransferase: KJJ24_10385.
Step 7: L-Serine + Glyoxylate <=> Hydroxypyruvate + Glycine (R00588, EC 2.6.1.45). Catalysed by alanine-glyoxylate transaminase / serine-glyoxylate transaminase / serine-pyruvate transaminase: KJJ24_03735.
Step 8: Hydroxypyruvate => D-Glycerate. Reaction R01388 or R01392.
Step 9: D-Glycerate => 3-Phospho-D-glycerate. ATP + D-Glycerate <=> ADP + 3-Phospho-D-glycerate (R01514, EC 2.7.1.31). Catalysed by D-glycerate 3-kinase: KJJ24_05355.
Step 10: From the product of step 7: Glycine => Ammonia. Reaction R01221 (gcvP, lpdA, gcvT, gcvH), as in step 4 of module M00621.

Further reactions
  Acetyl-CoA => Malonyl-CoA. ATP + Acetyl-CoA + HCO3- <=> ADP + Orthophosphate + Malonyl-CoA (R00742, EC 6.4.1.2). Catalysed by acetyl-CoA carboxylase, biotin carboxylase subunit: accC (KJJ24_08550); acetyl-CoA carboxylase carboxyl transferase subunit alpha: KJJ24_02500; acetyl-CoA carboxylase carboxyl transferase subunit beta: accD (KJJ24_05305); acetyl-CoA carboxylase biotin carboxyl carrier protein: accB (KJJ24_11775).
  Fumarate <=> (S)-Malate. (S)-Malate <=> Fumarate + H2O (R01082, EC 4.2.1.2). Catalysed by fumarate hydratase, class II: fumC (KJJ24_05240).
  Pyruvate => Phosphoenolpyruvate. ATP + Pyruvate + H2O <=> AMP + Phosphoenolpyruvate + Orthophosphate (R00199, EC 2.7.9.2). Catalysed by pyruvate, water dikinase: ppsA (KJJ24_02835).
  Phosphoenolpyruvate => Oxaloacetate. Orthophosphate + Oxaloacetate <=> H2O + Phosphoenolpyruvate + CO2 (R00345, EC 4.1.1.31). Catalysed by phosphoenolpyruvate carboxylase: ppc (KJJ24_09495).
  alpha-D-Glucose => alpha-D-Glucose 6-phosphate. ATP + alpha-D-Glucose <=> ADP + alpha-D-Glucose 6-phosphate (R01786, EC 2.7.1.2). Catalysed by glucokinase: glk (KJJ24_03250); glucokinase: KJJ24_03195.
  Acetate <=> Acetyl phosphate. ATP + Acetate <=> ADP + Acetyl phosphate (R00315, EC 2.7.2.1). Catalysed by acetate kinase: KJJ24_10850.
  Acetate => Acetyl-CoA. ATP + Acetate + CoA <=> AMP + Diphosphate + Acetyl-CoA (R00235, EC 6.2.1.1). Catalysed by acetyl-CoA synthetase: acs (KJJ24_03455).
  10-Formyltetrahydrofolate => 5,10-Methenyltetrahydrofolate. 5,10-Methenyltetrahydrofolate + H2O <=> 10-Formyltetrahydrofolate + H+ (R01655, EC 3.5.4.9). Catalysed by methylenetetrahydrofolate dehydrogenase (NADP+) / methenyltetrahydrofolate cyclohydrolase: folD (KJJ24_07275).
  5,10-Methenyltetrahydrofolate => 5,10-Methylenetetrahydrofolate. 5,10-Methylenetetrahydrofolate + NADP+ <=> 5,10-Methenyltetrahydrofolate + NADPH (R01220, EC 1.5.1.5). Catalysed by methylenetetrahydrofolate dehydrogenase (NADP+) / methenyltetrahydrofolate cyclohydrolase: folD.
  5,10-Methylenetetrahydrofolate => 5-Methyltetrahydrofolate. 5-Methyltetrahydrofolate + NAD+ <=> 5,10-Methylenetetrahydrofolate + NADH + H+ (R07168, EC 1.5.1.54). Catalysed by methylenetetrahydrofolate reductase (NADH): KJJ24_13295.
  2-Dehydro-3-deoxy-6-phospho-D-gluconate <=> D-Glyceraldehyde 3-phosphate + Pyruvate (R05605, EC 4.1.2.14). Catalysed by 2-dehydro-3-deoxyphosphogluconate aldolase / (4S)-4-hydroxy-2-oxoglutarate aldolase: KJJ24_10105.
  3-Phospho-D-glycerate => 3-Phosphonooxypyruvate. 3-Phospho-D-glycerate + NAD+ <=> 3-Phosphonooxypyruvate + NADH + H+ (R01513, EC 1.1.1.95). Catalysed by D-3-phosphoglycerate dehydrogenase / 2-oxoglutarate reductase: serA (KJJ24_14560).
  D-Ribose 5-phosphate <=> 5-Phospho-alpha-D-ribose 1-diphosphate. ATP + D-Ribose 5-phosphate <=> AMP + 5-Phospho-alpha-D-ribose 1-diphosphate (R01049, EC 2.7.6.1). Catalysed by ribose-phosphate pyrophosphokinase: KJJ24_07185.
  (S)-Malate => Oxaloacetate. (S)-Malate + Quinone <=> Oxaloacetate + Hydroquinone (R00361, EC 1.1.5.4). Catalysed by malate dehydrogenase (quinone): mqo (KJJ24_08255).
  (Z)-But-2-ene-1,2,3-tricarboxylate <=> (2S,3R)-3-Hydroxybutane-1,2,3-tricarboxylate. (2S,3R)-3-Hydroxybutane-1,2,3-tricarboxylate <=> (Z)-But-2-ene-1,2,3-tricarboxylate + H2O (R04425, EC 4.2.1.99). Catalysed by aconitate hydratase 2 / 2-methylisocitrate dehydratase: acnB.
  2-Oxoglutarate => Succinyl-CoA. 2-Oxoglutarate + CoA + NAD+ <=> Succinyl-CoA + CO2 + NADH + H+ (R08549, EC 1.2.1.105). Catalysed by dihydrolipoyl dehydrogenase: lpdA.
  alpha-D-Glucose 6-phosphate <=> beta-D-Fructose 6-phosphate (R02740, EC 5.3.1.9). Catalysed by glucose-6-phosphate isomerase: KJJ24_04405.
  L-Serine => Ammonia + Pyruvate. L-Serine <=> Pyruvate + Ammonia (R00220, EC 4.3.1.19). Catalysed by threonine dehydratase: ilvA (KJJ24_04765).
  Links beta-D-Glucose and D-Glucono-1,5-lactone. beta-D-Glucose + NAD+ <=> D-Glucono-1,5-lactone + NADH + H+ (R01520, EC 1.1.1.47). Catalysed by glucose 1-dehydrogenase: KJJ24_01035.
  D-Glucono-1,5-lactone => D-Gluconic acid. D-Glucono-1,5-lactone + H2O <=> D-Gluconic acid (R01519, EC 3.1.1.17). Catalysed by gluconolactonase: KJJ24_01025.
  Links beta-D-Glucose and D-Glucono-1,5-lactone. beta-D-Glucose + NADP+ <=> D-Glucono-1,5-lactone + NADPH + H+ (R01521, EC 1.1.1.47). Catalysed by glucose 1-dehydrogenase: KJJ24_01035.

Modules complete in this genome
  Cysteine biosynthesis, serine => cysteine (M00021)
  Citrate cycle, first carbon oxidation, oxaloacetate => 2-oxoglutarate (M00010)
  Glycolysis, core module involving three-carbon compounds (M00002)
  Pentose phosphate pathway (Pentose phosphate cycle) (M00004)
  PRPP biosynthesis, ribose-5P => PRPP (M00005)
  Pentose phosphate pathway, oxidative phase, glucose-6P => ribulose-5P (M00006)
  Pentose phosphate pathway, non-oxidative phase, fructose-6P => ribose-5P (M00007)
  Glycine cleavage system (M00621)
  Pyruvate oxidation, pyruvate => acetyl-CoA (M00307)
  Reductive pentose phosphate cycle (Calvin cycle) (M00165)
